A KEGG organism pathway
Organism: Vreelandella aquamarina Althf1 (Prokaryotes > Bacteria > other Gammaproteobacteria > Vreelandella) (part 1 of 2)
Derived from the reference map by orthology, which does not show that the pathway is active here.

Reaction sequence 1
Step 1: Oxaloacetate + Propanoyl-CoA <=> 2-Methylcitrate. 2-Methylcitrate + CoA <=> Propanoyl-CoA + Oxaloacetate + H2O (R00931, EC 2.3.3.5). Catalysed by 2-methylcitrate synthase: HAALTHF_45290n.
Step 2: 2-Methylcitrate <=> 2-Methyl-trans-aconitate. 2-Methylcitrate <=> 2-Methyl-trans-aconitate + H2O (R11263, EC 4.2.1.117). Catalysed by 2-methylcitrate dehydratase (2-methyl-trans-aconitate forming): HAALTHF_45270n.
Step 3: 2-Methyl-trans-aconitate <=> (Z)-But-2-ene-1,2,3-tricarboxylate (R11264, EC 5.3.3.-). Catalysed by 2-methylaconitate isomerase: HAALTHF_45220n.
Step 4: (Z)-But-2-ene-1,2,3-tricarboxylate <=> (2S,3R)-3-Hydroxybutane-1,2,3-tricarboxylate. (2S,3R)-3-Hydroxybutane-1,2,3-tricarboxylate <=> (Z)-But-2-ene-1,2,3-tricarboxylate + H2O (R04425, EC 4.2.1.99). Catalysed by aconitate hydratase 2 / 2-methylisocitrate dehydratase: HAALTHF_35330n.
Step 5: (2S,3R)-3-Hydroxybutane-1,2,3-tricarboxylate <=> Succinate. (2S,3R)-3-Hydroxybutane-1,2,3-tricarboxylate <=> Pyruvate + Succinate (R00409, EC 4.1.3.30). Catalysed by isocitrate/methylisocitrate lyase: HAALTHF_47540n; methylisocitrate lyase: HAALTHF_45300n, HAALTHF_45310n.
Step 6: Succinate <=> Fumarate. Quinone + Succinate <=> Hydroquinone + Fumarate (R02164, EC 1.3.5.1). Catalysed by succinate dehydrogenase flavoprotein subunit: HAALTHF_48000n, HAALTHF_48010n; succinate dehydrogenase iron-sulfur subunit: sdhB (HAALTHF_47990n); succinate dehydrogenase cytochrome b subunit: HAALTHF_48040n; succinate dehydrogenase membrane anchor subunit: sdhD (HAALTHF_48030n); succinate dehydrogenase flavoprotein subunit: HAALTHF_15450n; succinate dehydrogenase iron-sulfur subunit: frdB (HAALTHF_15470n); succinate dehydrogenase subunit C: HAALTHF_15480n; succinate dehydrogenase subunit D: HAALTHF_15490n.
Step 7: Fumarate <=> (S)-Malate. (S)-Malate <=> Fumarate + H2O (R01082, EC 4.2.1.2). Catalysed by fumarate hydratase, class I: HAALTHF_38340n; fumarate hydratase, class II: HAALTHF_24550n, fumC (HAALTHF_34870n).
Step 8: (S)-Malate <=> Oxaloacetate. (S)-Malate + NAD+ <=> Oxaloacetate + NADH + H+ (R00342, EC 1.1.1.37). Catalysed by malate dehydrogenase: mdh (HAALTHF_28950n). Alternatively: (S)-Malate + Quinone <=> Oxaloacetate + Hydroquinone (R00361, EC 1.1.5.4). Catalysed by malate dehydrogenase (quinone): mqo (HAALTHF_25680n).

Reaction sequence 2
Step 1: D-Fructose 6-phosphate + D-Glyceraldehyde 3-phosphate <=> D-Erythrose 4-phosphate + D-Xylulose 5-phosphate (R01067, EC 2.2.1.1). Catalysed by transketolase: HAALTHF_08420n, HAALTHF_08430n, HAALTHF_12600n, HAALTHF_12620n.
Step 2: D-Erythrose 4-phosphate + D-Fructose 6-phosphate <=> Sedoheptulose 7-phosphate + D-Glyceraldehyde 3-phosphate. Sedoheptulose 7-phosphate + D-Glyceraldehyde 3-phosphate <=> D-Erythrose 4-phosphate + D-Fructose 6-phosphate (R08575, EC 2.2.1.2). Catalysed by transaldolase: HAALTHF_44730n.
Step 3: Sedoheptulose 7-phosphate + D-Glyceraldehyde 3-phosphate <=> D-Ribose 5-phosphate + D-Xylulose 5-phosphate (R01641, EC 2.2.1.1). Catalysed by transketolase: HAALTHF_08420n, HAALTHF_08430n, HAALTHF_12600n, HAALTHF_12620n.
Step 4: D-Xylulose 5-phosphate <=> D-Ribulose 5-phosphate. D-Ribulose 5-phosphate <=> D-Xylulose 5-phosphate (R01529, EC 5.1.3.1). Catalysed by ribulose-phosphate 3-epimerase: rpe (HAALTHF_45850n).
Step 5: D-Ribulose 5-phosphate <=> D-Ribose 5-phosphate. D-Ribose 5-phosphate <=> D-Ribulose 5-phosphate (R01056, EC 5.3.1.6). Catalysed by ribose 5-phosphate isomerase A: HAALTHF_08870n.

Reaction sequence 3
Step 1: beta-D-Glucose 6-phosphate <=> D-Glucono-1,5-lactone 6-phosphate. beta-D-Glucose 6-phosphate + NADP+ <=> D-Glucono-1,5-lactone 6-phosphate + NADPH + H+ (R02736, EC 1.1.1.363, 1.1.1.49). Catalysed by glucose-6-phosphate 1-dehydrogenase: zwf (HAALTHF_42750n).
Step 2: D-Glucono-1,5-lactone 6-phosphate <=> 6-Phospho-D-gluconate. D-Glucono-1,5-lactone 6-phosphate + H2O <=> 6-Phospho-D-gluconate (R02035, EC 3.1.1.31). Catalysed by 6-phosphogluconolactonase: HAALTHF_42740n.
Step 3: 6-Phospho-D-gluconate <=> 2-Dehydro-3-deoxy-6-phospho-D-gluconate. 6-Phospho-D-gluconate <=> 2-Dehydro-3-deoxy-6-phospho-D-gluconate + H2O (R02036, EC 4.2.1.12). Catalysed by phosphogluconate dehydratase: edd (HAALTHF_42630n).
Step 4: 2-Dehydro-3-deoxy-6-phospho-D-gluconate <=> D-Glyceraldehyde 3-phosphate + Pyruvate (R05605, EC 4.1.2.14). Catalysed by 2-dehydro-3-deoxyphosphogluconate aldolase / (4S)-4-hydroxy-2-oxoglutarate aldolase: HAALTHF_14820n, HAALTHF_42730n.

Reaction sequence 4
Step 1: Ectoine <=> N(alpha)-Acetyl-L-2,4-diaminobutyrate. Ectoine + H2O <=> N(alpha)-Acetyl-L-2,4-diaminobutyrate (R09800, EC 3.5.4.44). Catalysed by ectoine hydrolase: HAALTHF_21760n.
Step 2: N(alpha)-Acetyl-L-2,4-diaminobutyrate <=> L-2,4-Diaminobutanoate. N(alpha)-Acetyl-L-2,4-diaminobutyrate + H2O <=> L-2,4-Diaminobutanoate + Acetate (R09801, EC 3.5.1.125). Catalysed by N2-acetyl-L-2,4-diaminobutanoate deacetylase: HAALTHF_21770n.
Step 3: L-2,4-Diaminobutanoate <=> L-Aspartate 4-semialdehyde. L-Glutamate + L-Aspartate 4-semialdehyde <=> 2-Oxoglutarate + L-2,4-Diaminobutanoate (R06977, EC 2.6.1.76). Catalysed by diaminobutyrate-2-oxoglutarate transaminase: HAALTHF_37840n; L-2,4-diaminobutyrate transaminase: HAALTHF_21800n.
Step 4: L-Aspartate 4-semialdehyde <=> L-Aspartate. L-Aspartate 4-semialdehyde + NAD+ + H2O <=> L-Aspartate + NADH + H+ (R09805, EC 1.2.1.-). Catalysed by aspartate-semialdehyde dehydrogenase: gabD_1 (HAALTHF_21790n).

Reaction sequence 5
Step 1: Nitrate <=> Nitrite. Nitrite + Acceptor + H2O <=> Nitrate + Reduced acceptor (R00798, EC 1.7.99.-). Catalysed by nitrate reductase / nitrite oxidoreductase, alpha subunit: HAALTHF_02620n, HAALTHF_02630n; nitrate reductase / nitrite oxidoreductase, beta subunit: HAALTHF_02600n; nitrate reductase gamma subunit: narV (HAALTHF_02570n). Alternatively: Nitrate + Hydroquinone <=> Nitrite + Quinone + H2O (R09497, EC 1.7.5.1). Catalysed by nitrate reductase / nitrite oxidoreductase, alpha subunit: HAALTHF_02620n, HAALTHF_02630n; nitrate reductase / nitrite oxidoreductase, beta subunit: HAALTHF_02600n; nitrate reductase gamma subunit: narV.
Step 2: Nitrite <=> Ammonia. Ammonia + 3 NAD+ + 2 H2O <=> Nitrite + 3 NADH + 3 H+ (R00787, EC 1.7.1.15, 1.7.1.4). Catalysed by nitrite reductase (NADH) large subunit: HAALTHF_50550n; nitrite reductase (NADH) small subunit: HAALTHF_50560n; nitrite reductase [NAD(P)H] large subunit: HAALTHF_50530n.

Reaction sequence 6
Step 1: Acetyl-CoA <=> Acetyl phosphate. Acetyl-CoA + Orthophosphate <=> CoA + Acetyl phosphate (R00230, EC 2.3.1.8). Catalysed by phosphate acetyltransferase: pta (HAALTHF_49720n).
Step 2: Acetyl phosphate <=> Acetate. ATP + Acetate <=> ADP + Acetyl phosphate (R00315, EC 2.7.2.1). Catalysed by acetate kinase: ackA (HAALTHF_49700n).

Reaction sequence 7 (genes listed for only part of it)
Step 1: CO2 + D-Ribulose 1,5-bisphosphate <=> 3-Phospho-D-glycerate. Reaction R00024. No gene is listed for this step.
Step 2: 3-Phospho-D-glycerate <=> 3-Phospho-D-glyceroyl phosphate. ATP + 3-Phospho-D-glycerate <=> ADP + 3-Phospho-D-glyceroyl phosphate (R01512, EC 2.7.2.3). Catalysed by phosphoglycerate kinase: pgk (HAALTHF_08480n).
Step 3: 3-Phospho-D-glyceroyl phosphate <=> D-Glyceraldehyde 3-phosphate. D-Glyceraldehyde 3-phosphate + Orthophosphate + NAD+ <=> 3-Phospho-D-glyceroyl phosphate + NADH + H+ (R01061, EC 1.2.1.12). Catalysed by glyceraldehyde 3-phosphate dehydrogenase (phosphorylating): HAALTHF_41100n, gap (HAALTHF_43010n).
Step 4: D-Glyceraldehyde 3-phosphate <=> Glycerone phosphate (R01015, EC 5.3.1.1). Catalysed by triosephosphate isomerase (TIM): tpiA (HAALTHF_04000n).
Step 5: D-Glyceraldehyde 3-phosphate + Glycerone phosphate <=> D-Fructose 1,6-bisphosphate. D-Fructose 1,6-bisphosphate <=> Glycerone phosphate + D-Glyceraldehyde 3-phosphate (R01068, EC 4.1.2.13). Catalysed by fructose-bisphosphate aldolase, class II: fba (HAALTHF_08500n).
Step 6: D-Fructose 1,6-bisphosphate <=> D-Fructose 6-phosphate. Reaction R00762. No gene is listed for this step.
Step 7: D-Fructose 6-phosphate + D-Glyceraldehyde 3-phosphate <=> D-Erythrose 4-phosphate + D-Xylulose 5-phosphate. Reaction R01067 (HAALTHF_08420n, HAALTHF_08430n, HAALTHF_12600n, HAALTHF_12620n), as in step 1 of reaction sequence 2.
Step 8: D-Erythrose 4-phosphate + Glycerone phosphate <=> Sedoheptulose 1,7-bisphosphate. Sedoheptulose 1,7-bisphosphate <=> Glycerone phosphate + D-Erythrose 4-phosphate (R01829, EC 4.1.2.13). Catalysed by fructose-bisphosphate aldolase, class II: fba.
Step 9: From the product of step 7: D-Erythrose 4-phosphate + D-Fructose 6-phosphate <=> Sedoheptulose 7-phosphate + D-Glyceraldehyde 3-phosphate. Reaction R08575 (HAALTHF_44730n), as in step 2 of reaction sequence 2.
Step 10: From the product of step 8: Sedoheptulose 1,7-bisphosphate <=> Sedoheptulose 7-phosphate. Reaction R01845. No gene is listed for this step.
Step 11: Sedoheptulose 7-phosphate + D-Glyceraldehyde 3-phosphate <=> D-Ribose 5-phosphate + D-Xylulose 5-phosphate. Reaction R01641 (HAALTHF_08420n, HAALTHF_08430n, HAALTHF_12600n, HAALTHF_12620n), as in step 3 of reaction sequence 2.
Step 12: D-Ribose 5-phosphate <=> D-Ribulose 5-phosphate. Reaction R01056 (HAALTHF_08870n), as in step 5 of reaction sequence 2.
Step 13: From the product of step 11: D-Xylulose 5-phosphate <=> D-Ribulose 5-phosphate. Reaction R01529 (rpe), as in step 4 of reaction sequence 2.
Step 14: D-Ribulose 5-phosphate <=> D-Ribulose 1,5-bisphosphate. ATP + D-Ribulose 5-phosphate <=> ADP + D-Ribulose 1,5-bisphosphate (R01523, EC 2.7.1.19). Catalysed by phosphoribulokinase: prkB (HAALTHF_27580n).

Reaction sequence 8 (genes listed for only part of it)
Step 1: beta-D-Glucose 6-phosphate <=> D-Glucono-1,5-lactone 6-phosphate. Reaction R02736 (zwf), as in step 1 of reaction sequence 3. Alternatively: beta-D-Glucose 6-phosphate + NAD+ <=> D-Glucono-1,5-lactone 6-phosphate + NADH + H+ (R10907, EC 1.1.1.363). Catalysed by glucose-6-phosphate 1-dehydrogenase: zwf.
Step 2: D-Glucono-1,5-lactone 6-phosphate <=> 6-Phospho-D-gluconate. Reaction R02035 (HAALTHF_42740n), as in step 2 of reaction sequence 3.
Step 3: 6-Phospho-D-gluconate <=> D-Ribulose 5-phosphate. Reaction R01528 or R10221. No gene is listed for this step.
Step 4: D-Ribulose 5-phosphate <=> D-Xylulose 5-phosphate. Reaction R01529 (rpe), as in step 4 of reaction sequence 2.
Step 5: From the product of step 3: D-Ribulose 5-phosphate <=> D-Ribose 5-phosphate. Reaction R01056 (HAALTHF_08870n), as in step 5 of reaction sequence 2.
Step 6: D-Ribose 5-phosphate + D-Xylulose 5-phosphate <=> Sedoheptulose 7-phosphate + D-Glyceraldehyde 3-phosphate. Reaction R01641 (HAALTHF_08420n, HAALTHF_08430n, HAALTHF_12600n, HAALTHF_12620n), as in step 3 of reaction sequence 2.
Step 7: Sedoheptulose 7-phosphate + D-Glyceraldehyde 3-phosphate <=> D-Erythrose 4-phosphate + D-Fructose 6-phosphate. Reaction R08575 (HAALTHF_44730n), as in step 2 of reaction sequence 2.
Step 8: D-Erythrose 4-phosphate + D-Xylulose 5-phosphate <=> D-Fructose 6-phosphate + D-Glyceraldehyde 3-phosphate. Reaction R01067 (HAALTHF_08420n, HAALTHF_08430n, HAALTHF_12600n, HAALTHF_12620n), as in step 1 of reaction sequence 2.
Step 9: D-Fructose 6-phosphate <=> alpha-D-Glucose 6-phosphate. alpha-D-Glucose 6-phosphate <=> D-Fructose 6-phosphate (R13199, EC 5.3.1.9). Catalysed by glucose-6-phosphate isomerase: HAALTHF_30370n, pgi1 (HAALTHF_43190n).
Step 10: alpha-D-Glucose 6-phosphate <=> beta-D-Glucose 6-phosphate (R02739, EC 5.1.3.15, 5.3.1.9). Catalysed by glucose-6-phosphate 1-epimerase: HAALTHF_47790n; glucose-6-phosphate isomerase: HAALTHF_30370n, pgi1.

Reaction sequence 9 (genes listed for only part of it)
Step 1: Acetyl-CoA <=> Pyruvate. Reaction R01196 or R10866. No gene is listed for this step.
Step 2: Pyruvate <=> Phosphoenolpyruvate. ATP + Pyruvate + H2O <=> AMP + Phosphoenolpyruvate + Orthophosphate (R00199, EC 2.7.9.2). Catalysed by pyruvate, water dikinase: HAALTHF_35260n.
Step 3: Phosphoenolpyruvate <=> Oxaloacetate. Orthophosphate + Oxaloacetate <=> H2O + Phosphoenolpyruvate + CO2 (R00345, EC 4.1.1.31). Catalysed by phosphoenolpyruvate carboxylase: HAALTHF_33800n.
Step 4: Oxaloacetate <=> (S)-Malate. Reaction R00342 (mdh), as in step 8 of reaction sequence 1.
Step 5: (S)-Malate <=> Fumarate. Reaction R01082 (HAALTHF_38340n, HAALTHF_24550n, fumC), as in step 7 of reaction sequence 1.
Step 6: Fumarate <=> Succinate. Reaction R02164 (HAALTHF_48000n, HAALTHF_48010n, sdhB, HAALTHF_48040n, sdhD, HAALTHF_15450n, frdB, HAALTHF_15480n, HAALTHF_15490n), as in step 6 of reaction sequence 1.
Step 7: Succinate <=> Succinyl-CoA. ATP + Succinate + CoA <=> ADP + Orthophosphate + Succinyl-CoA (R00405, EC 6.2.1.5). Catalysed by succinyl-CoA synthetase alpha subunit: sucD (HAALTHF_47930n); succinyl-CoA synthetase beta subunit: HAALTHF_47940n.
Step 8: Succinyl-CoA <=> 2-Oxoglutarate. Reaction R01197. No gene is listed for this step.
Step 9: 2-Oxoglutarate <=> Isocitrate. Isocitrate + NADP+ <=> 2-Oxoglutarate + CO2 + NADPH + H+ (R00267, EC 1.1.1.42). Catalysed by isocitrate dehydrogenase: icd_2 (HAALTHF_47410n).
Step 10: Isocitrate <=> cis-Aconitate. Isocitrate <=> cis-Aconitate + H2O (R01900, EC 4.2.1.3). Catalysed by aconitate hydratase: HAALTHF_17700n, HAALTHF_17710n; aconitate hydratase 2 / 2-methylisocitrate dehydratase: HAALTHF_35330n.
Step 11: cis-Aconitate <=> Citrate. Citrate <=> cis-Aconitate + H2O (R01325, EC 4.2.1.3). Catalysed by aconitate hydratase: HAALTHF_17700n, HAALTHF_17710n; aconitate hydratase 2 / 2-methylisocitrate dehydratase: HAALTHF_35330n.
Step 12: Citrate <=> (3S)-Citryl-CoA. Reaction R01322. No gene is listed for this step.
Step 13: (3S)-Citryl-CoA <=> Oxaloacetate + Acetyl-CoA. Reaction R00354. No gene is listed for this step.

Reaction sequence 10 (genes listed for only part of it)
Step 1: Glycine <=> L-Serine. 5,10-Methylenetetrahydrofolate + Glycine + H2O <=> Tetrahydrofolate + L-Serine (R00945, EC 2.1.2.1). Catalysed by glycine hydroxymethyltransferase: glyA (HAALTHF_27830n).
Step 2: L-Serine <=> Hydroxypyruvate. Reaction R00588. No gene is listed for this step.
Step 3: Hydroxypyruvate <=> D-Glycerate. D-Glycerate + NAD+ <=> Hydroxypyruvate + NADH + H+ (R01388, EC 1.1.1.29, 1.1.1.81). Catalysed by glycerate dehydrogenase: hprA (HAALTHF_38250n); glyoxylate/hydroxypyruvate reductase: HAALTHF_21750n.
Step 4: D-Glycerate <=> 2-Phospho-D-glycerate. D-Glycerate + ATP <=> 2-Phospho-D-glycerate + ADP (R08572, EC 2.7.1.165). Catalysed by glycerate 2-kinase: glxK (HAALTHF_18670n).
Step 5: 2-Phospho-D-glycerate <=> Phosphoenolpyruvate. 2-Phospho-D-glycerate <=> Phosphoenolpyruvate + H2O (R00658, EC 4.2.1.11). Catalysed by enolase 1/2/3: eno (HAALTHF_53980n).
Step 6: Phosphoenolpyruvate <=> Oxaloacetate. Reaction R00345 (HAALTHF_33800n), as in step 3 of reaction sequence 9.
Step 7: Oxaloacetate <=> (S)-Malate. Reaction R00342 (mdh), as in step 8 of reaction sequence 1.
Step 8: (S)-Malate <=> L-Malyl-CoA. Reaction R01256. No gene is listed for this step.
Step 9: L-Malyl-CoA <=> Glyoxylate. Reaction R00473. No gene is listed for this step.
Step 10: Glyoxylate <=> Glycine. Reaction R00588. No gene is listed for this step.

Reaction sequence 11
Step 1: Nicotinate <=> 6-Hydroxynicotinate. Nicotinate + H2O + 2 Ferricytochrome <=> 6-Hydroxynicotinate + 2 Ferrocytochrome + 2 H+ (R09473, EC 1.17.2.1). Catalysed by nicotinate dehydrogenase subunit A: HAALTHF_14270n.
Step 2: 6-Hydroxynicotinate <=> 2,5-Dihydroxypyridine. 6-Hydroxynicotinate + NADH + Oxygen + H+ <=> 2,5-Dihydroxypyridine + NAD+ + CO2 + H2O (R08764, EC 1.14.13.114). Catalysed by 6-hydroxynicotinate 3-monooxygenase: HAALTHF_14260n.
Step 3: 2,5-Dihydroxypyridine <=> N-Formylmaleamic acid. 2,5-Dihydroxypyridine + Oxygen <=> N-Formylmaleamic acid (R09125, EC 1.13.11.9). Catalysed by 2,5-dihydroxypyridine 5,6-dioxygenase: HAALTHF_14370n.
Step 4: N-Formylmaleamic acid <=> Maleamate. N-Formylmaleamic acid + H2O <=> Maleamate + Formate (R09126, EC 3.5.1.106). Catalysed by N-formylmaleamate deformylase: HAALTHF_14220n.
Step 5: Maleamate <=> Maleic acid. Maleic acid + Ammonia <=> Maleamate + H2O (R03540, EC 3.5.1.107). Catalysed by maleamate amidohydrolase: HAALTHF_14180n.
Step 6: Maleic acid <=> Fumarate (R01087, EC 5.2.1.1). Catalysed by maleate isomerase: HAALTHF_14210n.

Reaction sequence 12 (genes listed for only part of it)
Step 1: L-Aspartate <=> 4-Phospho-L-aspartate. ATP + L-Aspartate <=> ADP + 4-Phospho-L-aspartate (R00480, EC 2.7.2.4). Catalysed by aspartate kinase: HAALTHF_52840n, HAALTHF_52850n.
Step 2: 4-Phospho-L-aspartate <=> L-Aspartate 4-semialdehyde. L-Aspartate 4-semialdehyde + Orthophosphate + NADP+ <=> 4-Phospho-L-aspartate + NADPH + H+ (R02291, EC 1.2.1.11). Catalysed by aspartate-semialdehyde dehydrogenase: HAALTHF_34400n.
Step 3: L-Aspartate 4-semialdehyde <=> L-2,4-Diaminobutanoate. Reaction R06977 (HAALTHF_37840n, HAALTHF_21800n), as in step 3 of reaction sequence 4.
Step 4: L-2,4-Diaminobutanoate <=> N(gamma)-Acetyldiaminobutyrate. Reaction R06978. No gene is listed for this step.
Step 5: N(gamma)-Acetyldiaminobutyrate <=> Ectoine. N(gamma)-Acetyldiaminobutyrate <=> H2O + Ectoine (R06979, EC 4.2.1.108). Catalysed by L-ectoine synthase: HAALTHF_37810n.

Reaction sequence 13
Step 1: Sulfate <=> Adenylyl sulfate. ATP + Sulfate <=> Diphosphate + Adenylyl sulfate (R00529, EC 2.7.7.4). Catalysed by sulfate adenylyltransferase subunit 1: HAALTHF_29780n, cysN (HAALTHF_30220n); sulfate adenylyltransferase subunit 2: HAALTHF_29760n, cysD (HAALTHF_30210n).
Step 2: Adenylyl sulfate <=> 3'-Phosphoadenylyl sulfate. ATP + Adenylyl sulfate <=> ADP + 3'-Phosphoadenylyl sulfate (R00509, EC 2.7.1.25). Catalysed by adenylylsulfate kinase: HAALTHF_29790n.
Step 3: 3'-Phosphoadenylyl sulfate <=> Sulfite. Thioredoxin + 3'-Phosphoadenylyl sulfate <=> Thioredoxin disulfide + Sulfite + Adenosine 3',5'-bisphosphate (R02021, EC 1.8.4.8). Catalysed by phosphoadenosine phosphosulfate reductase: HAALTHF_45360n.
Step 4: Sulfite <=> Hydrogen sulfide. Hydrogen sulfide + 3 NADP+ + 3 H2O <=> Sulfite + 3 NADPH + 3 H+ (R00858, EC 1.8.1.2). Catalysed by sulfite reductase (NADPH) hemoprotein beta-component: HAALTHF_37590n.

Further reactions
  Acetyl-CoA <=> Malonyl-CoA. ATP + Acetyl-CoA + HCO3- <=> ADP + Orthophosphate + Malonyl-CoA (R00742, EC 6.4.1.2). Catalysed by acetyl-CoA carboxylase, biotin carboxylase subunit: HAALTHF_34020n, accC (HAALTHF_39700n); acetyl-CoA carboxylase carboxyl transferase subunit alpha: HAALTHF_01240n; acetyl-CoA carboxylase carboxyl transferase subunit beta: HAALTHF_34500n; acetyl-CoA carboxylase biotin carboxyl carrier protein: HAALTHF_39680n.
  3-Hydroxypropionyl-CoA <=> Propenoyl-CoA. 3-Hydroxypropionyl-CoA <=> Propenoyl-CoA + H2O (R03045, EC 4.2.1.17). Catalysed by enoyl-CoA hydratase: HAALTHF_13360n; 3-hydroxyacyl-CoA dehydrogenase / enoyl-CoA hydratase / 3-hydroxybutyryl-CoA epimerase: HAALTHF_43990n.
  Propenoyl-CoA <=> Propanoyl-CoA. Propanoyl-CoA + NADP+ <=> Propenoyl-CoA + NADPH + H+ (R00919, EC 1.3.1.-). Catalysed by acrylyl-CoA reductase (NADPH): HAALTHF_05010n.
  Crotonoyl-CoA <=> (S)-3-Hydroxybutanoyl-CoA. (S)-3-Hydroxybutanoyl-CoA <=> Crotonoyl-CoA + H2O (R03026, EC 4.2.1.17). Catalysed by enoyl-CoA hydratase: HAALTHF_13360n; 3-hydroxyacyl-CoA dehydrogenase / enoyl-CoA hydratase / 3-hydroxybutyryl-CoA epimerase: HAALTHF_43990n; enoyl-CoA hydratase: HAALTHF_36820n.
  (S)-3-Hydroxybutanoyl-CoA <=> Acetoacetyl-CoA. (S)-3-Hydroxybutanoyl-CoA + NAD+ <=> Acetoacetyl-CoA + NADH + H+ (R01975, EC 1.1.1.35). Catalysed by 3-hydroxyacyl-CoA dehydrogenase / enoyl-CoA hydratase / 3-hydroxybutyryl-CoA epimerase: HAALTHF_43990n.
  Acetoacetyl-CoA <=> Acetyl-CoA. 2 Acetyl-CoA <=> CoA + Acetoacetyl-CoA (R00238, EC 2.3.1.16, 2.3.1.9). Catalysed by acetyl-CoA C-acetyltransferase: atoB (HAALTHF_03870n), thlA (HAALTHF_44490n); acetyl-CoA acyltransferase: HAALTHF_13520n, HAALTHF_43960n.
  Acetoacetyl-CoA <=> (R)-3-Hydroxybutanoyl-CoA. (R)-3-Hydroxybutanoyl-CoA + NADP+ <=> Acetoacetyl-CoA + NADPH + H+ (R01977, EC 1.1.1.36). Catalysed by acetoacetyl-CoA reductase: HAALTHF_02460n, HAALTHF_39880n.
  Oxaloacetate + Acetyl-CoA <=> Citrate. Citrate + CoA <=> Acetyl-CoA + H2O + Oxaloacetate (R00351, EC 2.3.3.1, 2.3.3.5). Catalysed by citrate synthase: HAALTHF_48060n; 2-methylcitrate synthase: HAALTHF_45290n.
  Isocitrate <=> Oxalosuccinate. Isocitrate + NADP+ <=> Oxalosuccinate + NADPH + H+ (R01899, EC 1.1.1.42). Catalysed by isocitrate dehydrogenase: icd_2.
  Oxalosuccinate <=> 2-Oxoglutarate. Oxalosuccinate <=> 2-Oxoglutarate + CO2 (R00268, EC 1.1.1.42). Catalysed by isocitrate dehydrogenase: icd_2.
  2-Oxoglutarate <=> L-Glutamate. L-Glutamate + NADP+ + H2O <=> 2-Oxoglutarate + Ammonia + NADPH + H+ (R00248, EC 1.4.1.13, 1.4.1.3, 1.4.1.4). Catalysed by glutamate dehydrogenase (NAD(P)+): HAALTHF_23920n; glutamate dehydrogenase (NADP+): gdhA (HAALTHF_21160n), HAALTHF_23910n; glutamate synthase (NADPH) large chain: HAALTHF_54050n; glutamate synthase (NADPH) small chain: HAALTHF_54030n.
  5-Oxopentanoate <=> Glutarate. 5-Oxopentanoate + NAD+ + H2O <=> Glutarate + NADH + H+ (R02401, EC 1.2.1.20). Catalysed by succinate-semialdehyde dehydrogenase / glutarate-semialdehyde dehydrogenase: HAALTHF_24150n, gabD_2 (HAALTHF_24200n), HAALTHF_39790n.
  (S)-2-Hydroxyglutarate <=> 2-Oxoglutarate. (S)-2-Hydroxyglutarate + Quinone <=> 2-Oxoglutarate + Hydroquinone (R12217, EC 1.1.5.13). Catalysed by (S)-2-hydroxyglutarate dehydrogenase: ygaF (HAALTHF_54290n).
  Glutaryl-CoA <=> Crotonoyl-CoA. Glutaryl-CoA + Electron-transferring flavoprotein <=> Crotonoyl-CoA + Reduced electron-transferring flavoprotein + CO2 (R02488, EC 1.3.8.6). Catalysed by glutaryl-CoA dehydrogenase: HAALTHF_54330n.
  L-Lysine <=> D-Lysine (R00460, EC 5.1.1.10). Catalysed by amino-acid racemase: HAALTHF_54610n.
  2-Oxoadipate <=> (R)-2-Hydroxyglutarate. 2-Oxoadipate + Oxygen <=> (R)-2-Hydroxyglutarate + CO2 (R13011, EC 1.13.11.93). Catalysed by 2-oxoadipate dioxygenase/decarboxylase: HAALTHF_11190n.
  (R)-2-Hydroxyglutarate <=> 2-Oxoglutarate (R13036, EC 1.1.-.-). Catalysed by (R)-2-hydroxyglutarate dehydrogenase: HAALTHF_13640n.
  5-Carboxy-2-pentenoyl-CoA <=> (3S)-3-Hydroxyadipyl-CoA. 5-Carboxy-2-pentenoyl-CoA + H2O <=> (3S)-3-Hydroxyadipyl-CoA (R06942, EC 4.2.1.17). Catalysed by enoyl-CoA hydratase: HAALTHF_13360n; 3-hydroxyacyl-CoA dehydrogenase / enoyl-CoA hydratase / 3-hydroxybutyryl-CoA epimerase: HAALTHF_43990n.
  (3S)-3-Hydroxyadipyl-CoA <=> 3-Oxoadipyl-CoA. (3S)-3-Hydroxyadipyl-CoA + NAD+ <=> 3-Oxoadipyl-CoA + NADH + H+ (R06941, EC 1.1.1.157, 1.1.1.35). Catalysed by 3-hydroxybutyryl-CoA dehydrogenase: HAALTHF_13210n, HAALTHF_13370n, HAALTHF_13390n, HAALTHF_36610n, HAALTHF_36640n, HAALTHF_43980n, HAALTHF_48820n; 3-hydroxyacyl-CoA dehydrogenase / enoyl-CoA hydratase / 3-hydroxybutyryl-CoA epimerase: HAALTHF_43990n.
  3-Oxoadipyl-CoA <=> Succinyl-CoA. Succinyl-CoA + Acetyl-CoA <=> CoA + 3-Oxoadipyl-CoA (R00829, EC 2.3.1.16). Catalysed by acetyl-CoA acyltransferase: HAALTHF_13520n, HAALTHF_43960n.
  Acetate <=> Acetyl-CoA. ATP + Acetate + CoA <=> AMP + Diphosphate + Acetyl-CoA (R00235, EC 6.2.1.1). Catalysed by acetyl-CoA synthetase: acs (HAALTHF_19980n), HAALTHF_19990n.
  10-Formyltetrahydrofolate <=> 5,10-Methenyltetrahydrofolate. 5,10-Methenyltetrahydrofolate + H2O <=> 10-Formyltetrahydrofolate + H+ (R01655, EC 3.5.4.9). Catalysed by methylenetetrahydrofolate dehydrogenase (NADP+) / methenyltetrahydrofolate cyclohydrolase: folD1 (HAALTHF_38540n).
  5,10-Methenyltetrahydrofolate <=> 5,10-Methylenetetrahydrofolate. 5,10-Methylenetetrahydrofolate + NADP+ <=> 5,10-Methenyltetrahydrofolate + NADPH (R01220, EC 1.5.1.5). Catalysed by methylenetetrahydrofolate dehydrogenase (NADP+) / methenyltetrahydrofolate cyclohydrolase: folD1.
  5,10-Methylenetetrahydrofolate <=> 5-Methyltetrahydrofolate. 5-Methyltetrahydrofolate + NAD+ <=> 5,10-Methylenetetrahydrofolate + NADH + H+ (R07168, EC 1.5.1.54). Catalysed by methylenetetrahydrofolate reductase (NADH): HAALTHF_08350n.
  (2R)-3-Sulfolactate <=> 3-Sulfopyruvate. (2R)-3-Sulfolactate + NAD+ <=> 3-Sulfopyruvate + NADH + H+ (R07136, EC 1.1.1.37). Catalysed by malate dehydrogenase: mdh.
  L-Ribulose 5-phosphate <=> D-Xylulose 5-phosphate (R05850, EC 5.1.3.4). Catalysed by L-ribulose-5-phosphate 4-epimerase: HAALTHF_14860n.
  3-Oxopropanoate <=> Acetyl-CoA. 3-Oxopropanoate + CoA + NAD+ <=> Acetyl-CoA + CO2 + NADH + H+ (R00705, EC 1.2.1.18, 1.2.1.27). Catalysed by malonate-semialdehyde dehydrogenase (acetylating) / methylmalonate-semialdehyde dehydrogenase: HAALTHF_15740n, mmsA (HAALTHF_24240n).
  3-Oxopropanoate <=> Acetyl-CoA. 3-Oxopropanoate + CoA + NADP+ <=> Acetyl-CoA + CO2 + NADPH + H+ (R00706, EC 1.2.1.18). Catalysed by malonate-semialdehyde dehydrogenase (acetylating) / methylmalonate-semialdehyde dehydrogenase: HAALTHF_15740n, mmsA.
  D-Fructose 6-phosphate <=> D-Fructose 1,6-bisphosphate. ATP + D-Fructose 6-phosphate <=> ADP + D-Fructose 1,6-bisphosphate (R00756, EC 2.7.1.11). Catalysed by ATP-dependent phosphofructokinase / diphosphate-dependent phosphofructokinase: HAALTHF_39570n, HAALTHF_39580n.
  Oxaloacetate <=> Phosphoenolpyruvate. ATP + Oxaloacetate <=> ADP + Phosphoenolpyruvate + CO2 (R00341, EC 4.1.1.49). Catalysed by phosphoenolpyruvate carboxykinase (ATP): pckA (HAALTHF_28800n).
  (S)-Malate <=> Pyruvate + CO2. (S)-Malate + NADP+ <=> Pyruvate + CO2 + NADPH + H+ (R00216, EC 1.1.1.40). Catalysed by malate dehydrogenase (oxaloacetate-decarboxylating)(NADP+): HAALTHF_19480n.
  (S)-5-Oxo-2,5-dihydrofuran-2-acetate <=> 2-Oxo-2,3-dihydrofuran-5-acetate (R06990, EC 5.3.3.4). Catalysed by muconolactone D-isomerase: catC2 (HAALTHF_13170n).
  3-(Methylthio)propanoate <=> 3-(Methylthio)propanoyl-CoA. ATP + 3-(Methylthio)propanoate + CoA <=> AMP + Diphosphate + 3-(Methylthio)propanoyl-CoA (R10820, EC 6.2.1.44). Catalysed by 3-(methylthio)propionyl---CoA ligase: HAALTHF_48840n.
  Nitrite <=> Ammonia. Ammonia + 3 NADP+ + 2 H2O <=> Nitrite + 3 NADPH + 3 H+ (R00789, EC 1.7.1.4). Catalysed by nitrite reductase [NAD(P)H] large subunit: HAALTHF_50530n.
  Thiosulfate <=> Tetrathionate. 2 Thiosulfate + Decylubiquinone <=> Tetrathionate + Decylubiquinol (R07177, EC 1.8.5.2). Catalysed by thiosulfate dehydrogenase (quinone) large subunit: HAALTHF_15330n.

This pathway is Microbial metabolism in diverse environments - Vreelandella aquamarina Althf1.
KEGG pathway haxi01120
Class: Pathway map
